Cardiolipin Biosynthesis CL(8:0/i-16:0/18:2(9Z,11Z)/i-21:0) (SMP0437901)

Organism: Homo sapiens
Category: Metabolite Pathway / Metabolic

Description:
Cardiolipin (CL) is an important component of the inner mitochondrial membrane where it constitutes about 20% of the total lipid composition. It is essential for the optimal function of numerous enzymes that are involved in mitochondrial energy metabolism (Wikipedia). Cardiolipin biosynthesis occurs mainly in the mitochondria, but there also exists an alternative synthesis route for CDP-diacylglycerol that takes place in the endoplasmic reticulum. This second route may supplement this pathway. All membrane-localized enzymes are coloured dark green in the image. First, dihydroxyacetone phosphate (or glycerone phosphate) from glycolysis is used by the cytosolic enzyme glycerol-3-phosphate dehydrogenase [NAD(+)] to synthesize sn-glycerol 3-phosphate. Second, the mitochondrial outer membrane enzyme glycerol-3-phosphate acyltransferase esterifies an acyl-group to the sn-1 position of sn-glycerol 3-phosphate to form 1-acyl-sn-glycerol 3-phosphate (lysophosphatidic acid or LPA). Third, the enzyme 1-acyl-sn-glycerol-3-phosphate acyltransferase converts LPA into phosphatidic acid (PA or 1,2-diacyl-sn-glycerol 3-phosphate) by esterifying an acyl-group to the sn-2 position of the glycerol backbone. PA is then transferred to the inner mitochondrial membrane to continue cardiolipin synthesis. Fourth, magnesium-dependent phosphatidate cytidylyltransferase catalyzes the conversion of PA into CDP-diacylglycerol. Fifth, CDP-diacylglycerol--glycerol-3-phosphate 3-phosphatidyltransferase synthesizes phosphatidylglycerophosphate (PGP). Sixth, phosphatidylglycerophosphatase and protein-tyrosine phosphatase dephosphorylates PGP to form phosphatidylglycerol (PG). Last, cardiolipin synthase catalyzes the synthesis of cardiolipin by transferring a phosphatidyl group from a second CDP-diacylglycerol to PG. It requires a divalent metal cation cofactor.

References:
PMID 16678169, PMID 21173190, PMID 22409430, PMID 16460752, PMID 24549054, PMID 7772607, PMID 14702039, PMID 17974005